One subsystem of iJN1462 (nk17111025-hub/ATCC23270-GEM), a genome-scale metabolic model of Pseudomonas putida KT2440: 8 reactions and 5 genes.
The model file names no subsystems; reactions are grouped by the subsystem or pathway that their identifiers have in BiGG, VMH, KEGG or MetaCyc, so a group may be only a fragment of its pathway.

reaction | equation | compartment | EC | gene rule | PMID
4_Hydroxypentanoate_CoA ligase | 4_Hydroxypentanoate + ATP + Coenzyme_A => 4 Hydroxypentanoyl CoA + AMP + Diphosphate | cytosol | - | PP_2795 | -
4_Hydroxypentanoyl_CoA kinase | 4 Hydroxypentanoyl CoA + ATP => 4 Phosphooxypentanoyl CoA + ADP + H | cytosol | - | PP_2791 and PP_2792 | -
4_(Phosphooxy pentanoyl_CoA mutase | 4 Phosphooxypentanoyl CoA => 3 Pentenoyl CoA + Phosphate | cytosol | - | PP_2793 | -
4_(Phosphooxy pentanoyl_CoA mutase | 3 Pentenoyl CoA <=> 2 Pentenoyl CoA | cytosol | - | PP_2793 | -
4_(Phosphooxy pentanoyl_CoA mutase | 2 Pentenoyl CoA + H2O => 3 Hydroxypentoyl CoA | cytosol | - | PP_2793 | -
Levulinate_CoA ligase | 4_Oxopentanoate + ATP + Coenzyme_A => 4 Oxopentanoyl CoA + AMP + Diphosphate | cytosol | - | PP_2795 | -
4_Oxopentanoyl_CoA 4_dehydrogenase (NAD) | 4 Oxopentanoyl CoA + H + Nicotinamide adenine dinucleotide reduced => 4 Hydroxypentanoyl CoA + NAD+ | cytosol | - | PP_2794 | -
4_Oxopentanoyl_CoA 4_dehydrogenase (NADP) | 4 Oxopentanoyl CoA + H + Nicotinamide adenine dinucleotide phosphate reduced => 4 Hydroxypentanoyl CoA + NADP+ | cytosol | - | PP_2794 | -

Subsystem: Alternate Carbon, Levulinate Metabolism